Organism: Fusobacterium periodonticum 1_1_41FAA
Category: Metabolite Pathway / Metabolic
Propagated by homology from SMP0246344

## Summary
Benzoate, an environmental pollutant, is utilized by bacteria such as Aromatoleum aromaticum to yield energy and carbon. While the precise transport mechanisms remain under research, it is proposed that benzoate is transported across the cell membrane passively or actively via transport proteins such as permeases and porins. Benzoate is then converted to benzoyl-CoA by benzoate-CoA ligase. Benzoyl-CoA is then used for phenylalanine metabolism and processes e.g., biosynthesis of alkaloids

Pathway: Benzoate degradation II (SMP0515182)